TCA cycle VII (acetate-producers) in an organism or community that the file does not name
Subsystem of filtered-Reactions.tbl (DriesClose/Validation-PaRMMoSaHN), a genome-scale metabolic model of an organism or community that the file does not name. It holds 14 reactions and 2 genes.

- Citrate <-> Isocitrate in the cytosol. citrate hydroxymutase (EC 4.2.1.3, 4.2.1.4), encoded by KDHFCO_03380. KEGG R01324; MetaNetX MNXR95384.
- NADP + Isocitrate -> CO2 + 2-Oxoglutarate + NADPH in the cytosol. Isocitrate:NADP+ oxidoreductase (decarboxylating) (EC 1.1.1.42), encoded by KDHFCO_03385. KEGG R00267; MetaNetX MNXR100781.
- NADP + Isocitrate <-> H+ + NADPH + Oxalosuccinate in the cytosol. Isocitrate:NADP+ oxidoreductase (decarboxylating) (EC 1.1.1.42), encoded by KDHFCO_03385. KEGG R01899; MetaNetX MNXR105340.
- H+ + Oxalosuccinate -> CO2 + 2-Oxoglutarate in the cytosol. oxalosuccinate carboxy-lyase (2-oxoglutarate-forming) (EC 1.1.1.42), encoded by KDHFCO_03385. KEGG R00268; MetaNetX MNXR105305.
- NADP + D-threo-Isocitric acid <-> H+ + NADPH + Oxalosuccinate in the cytosol. Isocitrate:NADP+ oxidoreductase (EC 1.1.1.42), encoded by KDHFCO_03385.
- NADP + D-erythro-Isocitric acid <-> H+ + NADPH + Oxalosuccinate in the cytosol. Isocitrate:NADP+ oxidoreductase (EC 1.1.1.42), encoded by KDHFCO_03385.
- Isocitrate <-> H2O + cis-Aconitate in the cytosol. isocitrate hydro-lyase (cis-aconitate-forming) (EC 4.2.1.3, 4.2.1.4), encoded by KDHFCO_03380. KEGG R01900; MetaNetX MNXR95387.
- Citrate <-> H2O + cis-Aconitate in the cytosol. citrate hydro-lyase (cis-aconitate-forming) (EC 4.2.1.3, 4.2.1.4), encoded by KDHFCO_03380. KEGG R01325; MetaNetX MNXR95386.
- D-threo-Isocitric acid <-> H2O + cis-Aconitate in the cytosol. isocitrate hydro-lyase (cis-aconitate-forming) (EC 4.2.1.3, 4.2.1.4), encoded by KDHFCO_03380.
- D-erythro-Isocitric acid <-> H2O + cis-Aconitate in the cytosol. isocitrate hydro-lyase (cis-aconitate-forming) (EC 4.2.1.3, 4.2.1.4), encoded by KDHFCO_03380.
- Citrate <-> D-threo-Isocitric acid in the cytosol. citrate hydroxymutase (EC 4.2.1.3, 4.2.1.4), encoded by KDHFCO_03380.
- NADP + D-threo-Isocitric acid -> CO2 + 2-Oxoglutarate + NADPH in the cytosol. Isocitrate:NADP+ oxidoreductase (decarboxylating) (EC 1.1.1.42), encoded by KDHFCO_03385.
- Citrate <-> D-erythro-Isocitric acid in the cytosol. citrate hydroxymutase (EC 4.2.1.3, 4.2.1.4), encoded by KDHFCO_03380.
- NADP + D-erythro-Isocitric acid -> CO2 + 2-Oxoglutarate + NADPH in the cytosol. Isocitrate:NADP+ oxidoreductase (decarboxylating) (EC 1.1.1.42), encoded by KDHFCO_03385.